# Biosynthesis of amino acids - Noviluteimonas caseinilytica
KEGG pathway lcas01230
Organism: Noviluteimonas caseinilytica (Prokaryotes > Bacteria > other Gammaproteobacteria > Noviluteimonas)
Projected from a reference pathway through KEGG orthologs, so not all of it need apply to this organism.
Class: Pathway map

Histidine biosynthesis, PRPP => histidine (module M00026, complete in this genome):
Step 1: 5-Phospho-alpha-D-ribose 1-diphosphate => 1-(5-Phospho-D-ribosyl)-ATP. 1-(5-Phospho-D-ribosyl)-ATP + Diphosphate <=> ATP + 5-Phospho-alpha-D-ribose 1-diphosphate (R01071, EC 2.4.2.17). Catalysed by ATP phosphoribosyltransferase: hisG (LYSCAS_01090).
Step 2: 1-(5-Phospho-D-ribosyl)-ATP => Phosphoribosyl-AMP. 1-(5-Phospho-D-ribosyl)-ATP + H2O <=> Phosphoribosyl-AMP + Diphosphate (R04035, EC 3.6.1.31). Catalysed by phosphoribosyl-AMP cyclohydrolase / phosphoribosyl-ATP pyrophosphohydrolase: hisI (LYSCAS_01020).
Step 3: Phosphoribosyl-AMP => 5-(5-Phospho-D-ribosylaminoformimino)-1-(5-phosphoribosyl)-imidazole-4-carboxamide. Phosphoribosyl-AMP + H2O <=> 5-(5-Phospho-D-ribosylaminoformimino)-1-(5-phosphoribosyl)-imidazole-4-carboxamide (R04037, EC 3.5.4.19). Catalysed by phosphoribosyl-AMP cyclohydrolase / phosphoribosyl-ATP pyrophosphohydrolase: hisI.
Step 4: 5-(5-Phospho-D-ribosylaminoformimino)-1-(5-phosphoribosyl)-imidazole-4-carboxamide <=> N-(5'-Phospho-D-1'-ribulosylformimino)-5-amino-1-(5''-phospho-D-ribosyl)-4-imidazolecarboxamide (R04640, EC 5.3.1.16). Catalysed by phosphoribosylformimino-5-aminoimidazole carboxamide ribotide isomerase: hisA (LYSCAS_01040).
Step 5: N-(5'-Phospho-D-1'-ribulosylformimino)-5-amino-1-(5''-phospho-D-ribosyl)-4-imidazolecarboxamide => D-erythro-1-(Imidazol-4-yl)glycerol 3-phosphate. N-(5'-Phospho-D-1'-ribulosylformimino)-5-amino-1-(5''-phospho-D-ribosyl)-4-imidazolecarboxamide + L-Glutamine <=> D-erythro-1-(Imidazol-4-yl)glycerol 3-phosphate + 1-(5'-Phosphoribosyl)-5-amino-4-imidazolecarboxamide + L-Glutamate (R04558, EC 4.3.2.10). Catalysed by imidazole glycerol-phosphate synthase subunit HisF: hisF (LYSCAS_01030); imidazole glycerol-phosphate synthase subunit HisH: hisH (LYSCAS_01050).
Step 6: D-erythro-1-(Imidazol-4-yl)glycerol 3-phosphate => 3-(Imidazol-4-yl)-2-oxopropyl phosphate. D-erythro-1-(Imidazol-4-yl)glycerol 3-phosphate <=> 3-(Imidazol-4-yl)-2-oxopropyl phosphate + H2O (R03457, EC 4.2.1.19). Catalysed by imidazoleglycerol-phosphate dehydratase / histidinol-phosphatase: hisB (LYSCAS_01060).
Step 7: 3-(Imidazol-4-yl)-2-oxopropyl phosphate => L-Histidinol phosphate. L-Histidinol phosphate + 2-Oxoglutarate <=> 3-(Imidazol-4-yl)-2-oxopropyl phosphate + L-Glutamate (R03243, EC 2.6.1.9). Catalysed by histidinol-phosphate aminotransferase: hisC (LYSCAS_01070), hisC2 (LYSCAS_27460).
Step 8: L-Histidinol phosphate => L-Histidinol. L-Histidinol phosphate + H2O <=> L-Histidinol + Orthophosphate (R03013, EC 3.1.3.15). Catalysed by imidazoleglycerol-phosphate dehydratase / histidinol-phosphatase: hisB.
Step 9: L-Histidinol => L-Histidinal. L-Histidinol + NAD+ <=> L-Histidinal + NADH + H+ (R03012, EC 1.1.1.23). Catalysed by histidinol dehydrogenase: hisD (LYSCAS_01080).
Step 10: L-Histidinal => L-Histidine. L-Histidinal + H2O + NAD+ <=> L-Histidine + NADH + H+ (R01163, EC 1.1.1.23). Catalysed by histidinol dehydrogenase: hisD.

Shikimate pathway, phosphoenolpyruvate + erythrose-4P => chorismate (module M00022, complete in this genome):
Step 1: Phosphoenolpyruvate + D-Erythrose 4-phosphate => 2-Dehydro-3-deoxy-D-arabino-heptonate 7-phosphate. Phosphoenolpyruvate + D-Erythrose 4-phosphate + H2O <=> 2-Dehydro-3-deoxy-D-arabino-heptonate 7-phosphate + Orthophosphate (R01826, EC 2.5.1.54). Catalysed by 3-deoxy-7-phosphoheptulonate synthase: dhs1 (LYSCAS_04760).
Step 2: 2-Dehydro-3-deoxy-D-arabino-heptonate 7-phosphate => 3-Dehydroquinate. 2-Dehydro-3-deoxy-D-arabino-heptonate 7-phosphate <=> 3-Dehydroquinate + Orthophosphate (R03083, EC 4.2.3.4). Catalysed by 3-dehydroquinate synthase: aroB (LYSCAS_18350).
Step 3: 3-Dehydroquinate => 3-Dehydroshikimate. 3-Dehydroquinate <=> 3-Dehydroshikimate + H2O (R03084, EC 4.2.1.10). Catalysed by 3-dehydroquinate dehydratase II: aroQ (LYSCAS_16500).
Step 4: 3-Dehydroshikimate => Shikimate. Shikimate + NADP+ <=> 3-Dehydroshikimate + NADPH + H+ (R02413, EC 1.1.1.25). Catalysed by shikimate dehydrogenase: aroE (LYSCAS_11640).
Step 5: Shikimate => Shikimate 3-phosphate. ATP + Shikimate <=> ADP + Shikimate 3-phosphate (R02412, EC 2.7.1.71). Catalysed by shikimate kinase: aroK (LYSCAS_18360).
Step 6: Shikimate 3-phosphate => 5-O-(1-Carboxyvinyl)-3-phosphoshikimate. Phosphoenolpyruvate + Shikimate 3-phosphate <=> Orthophosphate + 5-O-(1-Carboxyvinyl)-3-phosphoshikimate (R03460, EC 2.5.1.19). Catalysed by 3-phosphoshikimate 1-carboxyvinyltransferase: aroA (LYSCAS_27470).
Step 7: 5-O-(1-Carboxyvinyl)-3-phosphoshikimate => Chorismate. 5-O-(1-Carboxyvinyl)-3-phosphoshikimate <=> Chorismate + Orthophosphate (R01714, EC 4.2.3.5). Catalysed by chorismate synthase: aroC (LYSCAS_24170).

Tryptophan biosynthesis, chorismate => tryptophan (module M00023, complete in this genome):
Step 1: Chorismate => Anthranilate. Chorismate + Ammonia <=> Anthranilate + Pyruvate + H2O (R00985, EC 4.1.3.27). Catalysed by anthranilate synthase component I: trpE_2 (LYSCAS_09130); anthranilate synthase component II: trpG (LYSCAS_09060). Alternatively: Chorismate + L-Glutamine <=> Anthranilate + Pyruvate + L-Glutamate (R00986, EC 4.1.3.27). Catalysed by anthranilate synthase component I: trpE_2; anthranilate synthase component II: trpG.
Step 2: Anthranilate => N-(5-Phospho-D-ribosyl)anthranilate. N-(5-Phospho-D-ribosyl)anthranilate + Diphosphate <=> Anthranilate + 5-Phospho-alpha-D-ribose 1-diphosphate (R01073, EC 2.4.2.18). Catalysed by anthranilate phosphoribosyltransferase: trpD (LYSCAS_09050).
Step 3: N-(5-Phospho-D-ribosyl)anthranilate <=> 1-(2-Carboxyphenylamino)-1-deoxy-D-ribulose 5-phosphate (R03509, EC 5.3.1.24). Catalysed by phosphoribosylanthranilate isomerase: trpF (LYSCAS_24210).
Step 4: 1-(2-Carboxyphenylamino)-1-deoxy-D-ribulose 5-phosphate => Indoleglycerol phosphate. 1-(2-Carboxyphenylamino)-1-deoxy-D-ribulose 5-phosphate <=> Indoleglycerol phosphate + CO2 + H2O (R03508, EC 4.1.1.48). Catalysed by indole-3-glycerol phosphate synthase: trpC (LYSCAS_09030).
Step 5: Indoleglycerol phosphate => L-Tryptophan. L-Serine + Indoleglycerol phosphate <=> L-Tryptophan + D-Glyceraldehyde 3-phosphate + H2O (R02722, EC 4.2.1.20). Catalysed by tryptophan synthase alpha chain: trpA (LYSCAS_24240); tryptophan synthase beta chain: trpB (LYSCAS_24220).

Glycolysis, core module involving three-carbon compounds (module M00002, complete in this genome):
Step 1: Glycerone phosphate <=> D-Glyceraldehyde 3-phosphate. D-Glyceraldehyde 3-phosphate <=> Glycerone phosphate (R01015, EC 5.3.1.1). Catalysed by triosephosphate isomerase (TIM): tpiA (LYSCAS_25060).
Step 2: D-Glyceraldehyde 3-phosphate <=> 3-Phospho-D-glyceroyl phosphate. D-Glyceraldehyde 3-phosphate + Orthophosphate + NAD+ <=> 3-Phospho-D-glyceroyl phosphate + NADH + H+ (R01061, EC 1.2.1.12). Catalysed by glyceraldehyde 3-phosphate dehydrogenase (phosphorylating): gapA (LYSCAS_17510).
Step 3: 3-Phospho-D-glyceroyl phosphate <=> 3-Phospho-D-glycerate. ATP + 3-Phospho-D-glycerate <=> ADP + 3-Phospho-D-glyceroyl phosphate (R01512, EC 2.7.2.3). Catalysed by phosphoglycerate kinase: pgk (LYSCAS_06170).
Step 4: 3-Phospho-D-glycerate <=> 2-Phospho-D-glycerate. 2-Phospho-D-glycerate <=> 3-Phospho-D-glycerate (R01518, EC 5.4.2.12). Catalysed by 2,3-bisphosphoglycerate-independent phosphoglycerate mutase: gpmI (LYSCAS_14150).
Step 5: 2-Phospho-D-glycerate <=> Phosphoenolpyruvate. 2-Phospho-D-glycerate <=> Phosphoenolpyruvate + H2O (R00658, EC 4.2.1.11). Catalysed by enolase 1/2/3: eno (LYSCAS_03750).
Step 6: Phosphoenolpyruvate => Pyruvate. ATP + Pyruvate <=> ADP + Phosphoenolpyruvate (R00200, EC 2.7.1.40). Catalysed by pyruvate kinase: pykA (LYSCAS_06150).

Citrate cycle, first carbon oxidation, oxaloacetate => 2-oxoglutarate (module M00010, complete in this genome):
Step 1: Oxaloacetate + Acetyl-CoA => Citrate. Citrate + CoA <=> Acetyl-CoA + H2O + Oxaloacetate (R00351, EC 2.3.3.1, 2.3.3.5). Catalysed by citrate synthase: gltA (LYSCAS_17290); 2-methylcitrate synthase: prpC (LYSCAS_04630).
Step 2: Citrate => Isocitrate. Citrate <=> cis-Aconitate + H2O (R01325, EC 4.2.1.3). Catalysed by aconitate hydratase: rpfA (LYSCAS_28670). Then: Isocitrate <=> cis-Aconitate + H2O (R01900, EC 4.2.1.3). Catalysed by aconitate hydratase: rpfA. Alternatively: Citrate <=> Isocitrate (R01324, EC 4.2.1.3). Catalysed by aconitate hydratase: rpfA.
Step 3: Isocitrate => 2-Oxoglutarate. Isocitrate + NADP+ <=> Oxalosuccinate + NADPH + H+ (R01899, EC 1.1.1.42). Catalysed by isocitrate dehydrogenase: icd_2 (LYSCAS_12620). Then: Oxalosuccinate <=> 2-Oxoglutarate + CO2 (R00268, EC 1.1.1.42). Catalysed by isocitrate dehydrogenase: icd_2. Alternatively: Isocitrate + NADP+ <=> 2-Oxoglutarate + CO2 + NADPH + H+ (R00267, EC 1.1.1.42). Catalysed by isocitrate dehydrogenase: icd_2. Alternatively: Isocitrate + NAD+ <=> 2-Oxoglutarate + CO2 + NADH + H+ (R00709, EC 1.1.1.41). Catalysed by isocitrate dehydrogenase (NAD+): icd_1 (LYSCAS_02780).

Cysteine biosynthesis, homocysteine + serine => cysteine (module M00338, complete in this genome):
Step 1: L-Serine + L-Homocysteine => L-Cystathionine. L-Serine + L-Homocysteine <=> L-Cystathionine + H2O (R01290, EC 4.2.1.22). Catalysed by cystathionine beta-synthase: cysB (LYSCAS_08850).
Step 2: L-Cystathionine => L-Cysteine. L-Cystathionine + H2O <=> L-Cysteine + Ammonia + 2-Oxobutanoate (R01001, EC 4.4.1.1). Catalysed by cystathionine gamma-lyase: metB_1 (LYSCAS_08840).

Lysine biosynthesis, succinyl-DAP pathway, aspartate => lysine (module M00016, partly present):
Step 1: L-Aspartate => 4-Phospho-L-aspartate. ATP + L-Aspartate <=> ADP + 4-Phospho-L-aspartate (R00480, EC 2.7.2.4). Catalysed by bifunctional diaminopimelate decarboxylase / aspartate kinase: lysA (LYSCAS_19030).
Step 2: 4-Phospho-L-aspartate => L-Aspartate 4-semialdehyde. L-Aspartate 4-semialdehyde + Orthophosphate + NADP+ <=> 4-Phospho-L-aspartate + NADPH + H+ (R02291, EC 1.2.1.11). Catalysed by aspartate-semialdehyde dehydrogenase: asd (LYSCAS_24180).
Step 3: L-Aspartate 4-semialdehyde => (2S,4S)-4-Hydroxy-2,3,4,5-tetrahydrodipicolinate. L-Aspartate 4-semialdehyde + Pyruvate <=> (2S,4S)-4-Hydroxy-2,3,4,5-tetrahydrodipicolinate + H2O (R10147, EC 4.3.3.7). Catalysed by 4-hydroxy-tetrahydrodipicolinate synthase: dapA (LYSCAS_23830).
Step 4: (2S,4S)-4-Hydroxy-2,3,4,5-tetrahydrodipicolinate => 2,3,4,5-Tetrahydrodipicolinate. 2,3,4,5-Tetrahydrodipicolinate + NAD+ + H2O <=> (2S,4S)-4-Hydroxy-2,3,4,5-tetrahydrodipicolinate + NADH + H+ (R04198, EC 1.17.1.8). Catalysed by 4-hydroxy-tetrahydrodipicolinate reductase: dapB (LYSCAS_28860). Alternatively: 2,3,4,5-Tetrahydrodipicolinate + NADP+ + H2O <=> (2S,4S)-4-Hydroxy-2,3,4,5-tetrahydrodipicolinate + NADPH + H+ (R04199, EC 1.17.1.8). Catalysed by 4-hydroxy-tetrahydrodipicolinate reductase: dapB.
Step 5: 2,3,4,5-Tetrahydrodipicolinate => N-Succinyl-2-L-amino-6-oxoheptanedioate. Succinyl-CoA + 2,3,4,5-Tetrahydrodipicolinate + H2O <=> CoA + N-Succinyl-2-L-amino-6-oxoheptanedioate (R04365, EC 2.3.1.117). Catalysed by 2,3,4,5-tetrahydropyridine-2,6-dicarboxylate N-succinyltransferase: LYSCAS_21430.
Step 6: N-Succinyl-2-L-amino-6-oxoheptanedioate => N-Succinyl-LL-2,6-diaminoheptanedioate. Reaction R04475. No gene is listed for this step.
Step 7: N-Succinyl-LL-2,6-diaminoheptanedioate => LL-2,6-Diaminoheptanedioate. N-Succinyl-LL-2,6-diaminoheptanedioate + H2O <=> Succinate + LL-2,6-Diaminoheptanedioate (R02734, EC 3.5.1.18). Catalysed by succinyl-diaminopimelate desuccinylase: dapE_2 (LYSCAS_21450).
Step 8: LL-2,6-Diaminoheptanedioate <=> meso-2,6-Diaminoheptanedioate (R02735, EC 5.1.1.7). Catalysed by diaminopimelate epimerase: dapF (LYSCAS_11090).
Step 9: meso-2,6-Diaminoheptanedioate => L-Lysine. meso-2,6-Diaminoheptanedioate <=> L-Lysine + CO2 (R00451, EC 4.1.1.20). Catalysed by bifunctional diaminopimelate decarboxylase / aspartate kinase: lysA.

Methionine biosynthesis, aspartate => homoserine => methionine (module M00017, partly present):
Step 1: L-Aspartate => 4-Phospho-L-aspartate. Reaction R00480 (lysA), as in step 1 of module M00016.
Step 2: 4-Phospho-L-aspartate => L-Aspartate 4-semialdehyde. Reaction R02291 (asd), as in step 2 of module M00016.
Step 3: L-Aspartate 4-semialdehyde => L-Homoserine. L-Homoserine + NAD+ <=> L-Aspartate 4-semialdehyde + NADH + H+ (R01773, EC 1.1.1.3). Catalysed by homoserine dehydrogenase: LYSCAS_18250. Alternatively: L-Homoserine + NADP+ <=> L-Aspartate 4-semialdehyde + NADPH + H+ (R01775, EC 1.1.1.3). Catalysed by homoserine dehydrogenase: LYSCAS_18250.
Step 4: L-Homoserine => O-Succinyl-L-homoserine. Succinyl-CoA + L-Homoserine <=> CoA + O-Succinyl-L-homoserine (R01777, EC 2.3.1.46). Catalysed by homoserine O-acetyltransferase/O-succinyltransferase: metA (LYSCAS_18230), metX (LYSCAS_30830).
Step 5: O-Succinyl-L-homoserine => L-Cystathionine. O-Succinyl-L-homoserine + L-Cysteine <=> L-Cystathionine + Succinate (R03260, EC 2.5.1.48). Catalysed by cystathionine gamma-synthase: metB_2 (LYSCAS_18240).
Step 6: From the product of step 3: L-Homoserine => O-Phospho-L-homoserine. ATP + L-Homoserine <=> ADP + O-Phospho-L-homoserine (R01771, EC 2.7.1.39). Catalysed by homoserine kinase: thrB (LYSCAS_16800).
Step 7: O-Phospho-L-homoserine => L-Cystathionine. Reaction R13363. No gene is listed for this step.
Step 8: L-Cystathionine => L-Homocysteine. Reaction R01286. No gene is listed for this step.
Step 9: L-Homocysteine => L-Methionine. 5-Methyltetrahydrofolate + L-Homocysteine <=> Tetrahydrofolate + L-Methionine (R00946, EC 2.1.1.13). Catalysed by 5-methyltetrahydrofolate--homocysteine methyltransferase: metH1 (LYSCAS_30200), metH2 (LYSCAS_30210).

Arginine biosynthesis, glutamate => acetylcitrulline => arginine (module M00845, partly present):
Step 1: L-Glutamate => N-Acetyl-L-glutamate. Acetyl-CoA + L-Glutamate <=> CoA + N-Acetyl-L-glutamate (R00259, EC 2.3.1.1). Catalysed by bifunctional N-acetylglutamate synthase/kinase: argB (LYSCAS_01230).
Step 2: N-Acetyl-L-glutamate => N-Acetyl-L-glutamate 5-phosphate. ATP + N-Acetyl-L-glutamate <=> ADP + N-Acetyl-L-glutamate 5-phosphate (R02649, EC 2.7.2.8). Catalysed by bifunctional N-acetylglutamate synthase/kinase: argB.
Step 3: N-Acetyl-L-glutamate 5-phosphate => N-Acetyl-L-glutamate 5-semialdehyde. N-Acetyl-L-glutamate 5-semialdehyde + Orthophosphate + NADP+ <=> N-Acetyl-L-glutamate 5-phosphate + NADPH + H+ (R03443, EC 1.2.1.38). Catalysed by N-acetyl-gamma-glutamyl-phosphate reductase: argC (LYSCAS_01210).
Step 4: N-Acetyl-L-glutamate 5-semialdehyde => N-Acetylornithine. Reaction R02283. No gene is listed for this step.
Step 5: N-Acetylornithine + Carbamoyl phosphate => N-Acetyl-L-citrulline. Carbamoyl phosphate + N-Acetylornithine <=> Orthophosphate + N-Acetyl-L-citrulline (R07245, EC 2.1.3.9). Catalysed by N-acetylornithine carbamoyltransferase: argF' (LYSCAS_01260).
Step 6: N-Acetyl-L-citrulline => L-Citrulline. N-Acetyl-L-citrulline + H2O <=> Acetate + L-Citrulline (R09107, EC 3.5.1.16). Catalysed by acetylornithine deacetylase: argE (LYSCAS_01240).
Step 7: L-Citrulline + L-Aspartate => N-(L-Arginino)succinate. ATP + L-Citrulline + L-Aspartate <=> AMP + Diphosphate + N-(L-Arginino)succinate (R01954, EC 6.3.4.5). Catalysed by argininosuccinate synthase: argG (LYSCAS_01250).
Step 8: N-(L-Arginino)succinate => L-Arginine + Fumarate. N-(L-Arginino)succinate <=> Fumarate + L-Arginine (R01086, EC 4.3.2.1). Catalysed by argininosuccinate lyase: argH (LYSCAS_01200).

Pentose phosphate pathway, non-oxidative phase, fructose-6P => ribose-5P (module M00007, partly present):
Step 1: D-Fructose 6-phosphate + D-Glyceraldehyde 3-phosphate <=> D-Erythrose 4-phosphate + D-Xylulose 5-phosphate (R01067, EC 2.2.1.1). Catalysed by transketolase: tktA (LYSCAS_17440).
Step 2: D-Erythrose 4-phosphate + D-Fructose 6-phosphate <=> Sedoheptulose 7-phosphate + D-Glyceraldehyde 3-phosphate. Reaction R08575. No gene is listed for this step.
Step 3: Sedoheptulose 7-phosphate + D-Glyceraldehyde 3-phosphate <=> D-Ribose 5-phosphate + D-Xylulose 5-phosphate (R01641, EC 2.2.1.1). Catalysed by transketolase: tktA.
Step 4: D-Xylulose 5-phosphate <=> D-Ribulose 5-phosphate. D-Ribulose 5-phosphate <=> D-Xylulose 5-phosphate (R01529, EC 5.1.3.1). Catalysed by ribulose-phosphate 3-epimerase: rpe (LYSCAS_09140).
Step 5: D-Ribulose 5-phosphate <=> D-Ribose 5-phosphate. D-Ribose 5-phosphate <=> D-Ribulose 5-phosphate (R01056, EC 5.3.1.6). Catalysed by ribose 5-phosphate isomerase A: rpiA (LYSCAS_17070).

Serine biosynthesis, glycerate-3P => serine (module M00020, partly present):
Step 1: 3-Phospho-D-glycerate <=> 3-Phosphonooxypyruvate. 3-Phospho-D-glycerate + NAD+ <=> 3-Phosphonooxypyruvate + NADH + H+ (R01513, EC 1.1.1.95). Catalysed by D-3-phosphoglycerate dehydrogenase / 2-oxoglutarate reductase: LYSCAS_04480.
Step 2: 3-Phosphonooxypyruvate <=> O-Phospho-L-serine. O-Phospho-L-serine + 2-Oxoglutarate <=> 3-Phosphonooxypyruvate + L-Glutamate (R04173, EC 2.6.1.52). Catalysed by phosphoserine aminotransferase: serC (LYSCAS_27440).
Step 3: O-Phospho-L-serine => L-Serine. Reaction R00582. No gene is listed for this step.

Further reactions:
- 3-Methyl-2-oxobutanoic acid <=> L-Valine. L-Valine + 2-Oxoglutarate <=> 3-Methyl-2-oxobutanoic acid + L-Glutamate (R01214, EC 2.6.1.42). Catalysed by branched-chain amino acid aminotransferase: ilvE (LYSCAS_17750).
- (S)-3-Methyl-2-oxopentanoic acid <=> L-Isoleucine. L-Isoleucine + 2-Oxoglutarate <=> (S)-3-Methyl-2-oxopentanoic acid + L-Glutamate (R02199, EC 2.6.1.42). Catalysed by branched-chain amino acid aminotransferase: ilvE.
- L-Threonine => 2-Oxobutanoate. L-Threonine <=> 2-Oxobutanoate + Ammonia (R00996, EC 4.3.1.19). Catalysed by threonine dehydratase: ilvA (LYSCAS_12220).
- L-Methionine => S-Adenosyl-L-methionine. Orthophosphate + Diphosphate + S-Adenosyl-L-methionine <=> ATP + L-Methionine + H2O (R00177, EC 2.5.1.6). Catalysed by S-adenosylmethionine synthetase: metK (LYSCAS_17800).
- N-Acetylornithine => L-Ornithine. N-Acetylornithine + H2O <=> Acetate + L-Ornithine (R00669, EC 3.5.1.16). Catalysed by acetylornithine deacetylase: argE.
- L-Arginine => L-Ornithine + Urea. L-Arginine + H2O <=> L-Ornithine + Urea (R00551, EC 3.5.3.1). Catalysed by arginase: argI (LYSCAS_09400).
- D-Fructose 6-phosphate <=> D-Fructose 1,6-bisphosphate. ATP + D-Fructose 6-phosphate <=> ADP + D-Fructose 1,6-bisphosphate (R00756, EC 2.7.1.11). Catalysed by ATP-dependent phosphofructokinase / diphosphate-dependent phosphofructokinase: pfkA (LYSCAS_16910).
- D-Fructose 1,6-bisphosphate <=> D-Glyceraldehyde 3-phosphate. D-Fructose 1,6-bisphosphate <=> Glycerone phosphate + D-Glyceraldehyde 3-phosphate (R01068, EC 4.1.2.13). Catalysed by fructose-bisphosphate aldolase, class I: LYSCAS_06120.
- (S)-1-Pyrroline-5-carboxylate => L-Proline. L-Proline + NADP+ <=> (S)-1-Pyrroline-5-carboxylate + NADPH + H+ (R01251, EC 1.5.1.2). Catalysed by pyrroline-5-carboxylate reductase: proC (LYSCAS_18400).
- Chorismate <=> Prephenate (R01715, EC 5.4.99.5). Catalysed by chorismate mutase / prephenate dehydratase: pheA (LYSCAS_27450).
- Prephenate => Phenylpyruvate. Prephenate <=> Phenylpyruvate + H2O + CO2 (R01373, EC 4.2.1.51). Catalysed by chorismate mutase / prephenate dehydratase: pheA.
- Phenylpyruvate => L-Phenylalanine. L-Phenylalanine + 2-Oxoglutarate <=> Phenylpyruvate + L-Glutamate (R00694, EC 2.6.1.1, 2.6.1.9). Catalysed by aspartate aminotransferase: LYSCAS_04670; histidinol-phosphate aminotransferase: hisC, hisC2.
- 3-(4-Hydroxyphenyl)pyruvate => L-Tyrosine. L-Tyrosine + 2-Oxoglutarate <=> 3-(4-Hydroxyphenyl)pyruvate + L-Glutamate (R00734, EC 2.6.1.1, 2.6.1.9). Catalysed by aspartate aminotransferase: LYSCAS_04670; histidinol-phosphate aminotransferase: hisC, hisC2.
- L-Arogenate => L-Phenylalanine. L-Arogenate <=> L-Phenylalanine + H2O + CO2 (R00691, EC 4.2.1.51). Catalysed by chorismate mutase / prephenate dehydratase: pheA.
- O-Acetyl-L-serine + Hydrogen sulfide => L-Cysteine. O-Acetyl-L-serine + Hydrogen sulfide <=> L-Cysteine + Acetate (R00897, EC 2.5.1.47). Catalysed by cysteine synthase: cysK (LYSCAS_06070), LYSCAS_07240, LYSCAS_11740.
- D-Ribose 5-phosphate => 5-Phospho-alpha-D-ribose 1-diphosphate. ATP + D-Ribose 5-phosphate <=> AMP + 5-Phospho-alpha-D-ribose 1-diphosphate (R01049, EC 2.7.6.1). Catalysed by ribose-phosphate pyrophosphokinase: prs (LYSCAS_05210).
- L-Aspartate <=> Oxaloacetate. L-Aspartate + 2-Oxoglutarate <=> Oxaloacetate + L-Glutamate (R00355, EC 2.6.1.1). Catalysed by aspartate aminotransferase: LYSCAS_04670.
- L-Aspartate => L-Asparagine. ATP + L-Aspartate + L-Glutamine + H2O <=> AMP + Diphosphate + L-Asparagine + L-Glutamate (R00578, EC 6.3.5.4). Catalysed by asparagine synthase (glutamine-hydrolysing): LYSCAS_23430, LYSCAS_23440.
- L-Glutamate => L-Glutamine. ATP + L-Glutamate + Ammonia <=> ADP + Orthophosphate + L-Glutamine (R00253, EC 6.3.1.2). Catalysed by glutamine synthetase: glnA (LYSCAS_13500).
- L-Threonine <=> Glycine. L-Threonine <=> Glycine + Acetaldehyde (R00751, EC 4.1.2.48). Catalysed by threonine aldolase: LYSCAS_15310.
- Glycine <=> L-Serine. 5,10-Methylenetetrahydrofolate + Glycine + H2O <=> Tetrahydrofolate + L-Serine (R00945, EC 2.1.2.1). Catalysed by glycine hydroxymethyltransferase: glyA (LYSCAS_08200).
- L-Serine => Pyruvate. L-Serine <=> Pyruvate + Ammonia (R00220, EC 4.3.1.17, 4.3.1.19). Catalysed by L-serine dehydratase: sdaA (LYSCAS_18270); threonine dehydratase: ilvA.
- 2-Oxoglutarate <=> L-Glutamate. L-Alanine + 2-Oxoglutarate <=> Pyruvate + L-Glutamate (R00258, EC 2.6.1.2). Catalysed by alanine-synthesizing transaminase: aspC (LYSCAS_14730).
- (S)-1-Pyrroline-5-carboxylate => L-Proline. L-Proline + NAD+ <=> (S)-1-Pyrroline-5-carboxylate + NADH + H+ (R01248, EC 1.5.1.2). Catalysed by pyrroline-5-carboxylate reductase: proC.
- O-Phospho-L-serine => L-Cysteine. O-Phospho-L-serine + Hydrogen sulfide <=> L-Cysteine + Orthophosphate (R07274, EC 2.5.1.47). Catalysed by cysteine synthase: cysK, LYSCAS_07240, LYSCAS_11740.
- L-Phenylalanine => L-Tyrosine. Tetrahydrobiopterin + L-Phenylalanine + Oxygen <=> Dihydrobiopterin + L-Tyrosine + H2O (R01795, EC 1.14.16.1). Catalysed by phenylalanine-4-hydroxylase: phhA (LYSCAS_12800).
- L-Histidinol => L-Histidine. L-Histidinol + 2 NAD+ + H2O <=> L-Histidine + 2 NADH + 2 H+ (R01158, EC 1.1.1.23). Catalysed by histidinol dehydrogenase: hisD.
- L-Leucine <=> 4-Methyl-2-oxopentanoate. L-Leucine + 2-Oxoglutarate <=> 4-Methyl-2-oxopentanoate + L-Glutamate (R01090, EC 2.6.1.42). Catalysed by branched-chain amino acid aminotransferase: ilvE.

Modules complete in this genome:
- Shikimate pathway, phosphoenolpyruvate + erythrose-4P => chorismate (M00022)
- Tryptophan biosynthesis, chorismate => tryptophan (M00023)
- Histidine biosynthesis, PRPP => histidine (M00026)
- Cysteine biosynthesis, homocysteine + serine => cysteine (M00338)
- Citrate cycle, first carbon oxidation, oxaloacetate => 2-oxoglutarate (M00010)
- Glycolysis, core module involving three-carbon compounds (M00002)
- PRPP biosynthesis, ribose-5P => PRPP (M00005)
